A KEGG organism pathway
Organism: Thalassolituus oleivorans R6-15 (Prokaryotes > Bacteria > other Gammaproteobacteria > Thalassolituus)
Derived from the reference map by orthology, which does not show that the pathway is active here.

Interactions and regulation (reference wiring, genes placed by orthology)
* Key: -> activation, -| inhibition, => induced expression, =| repressed expression, --- binding, -+- dissociation, ..> indirect effect, -/- lost interaction, ... state change.
* R615_14145 [crp] => R615_15825 [zur]

Genes
* R615_02495: RNA chaperone Hfq [K03666]
* R615_03960: TetR family transcriptional regulator [K10913]
* R615_14165: anthranilate synthase subunit I [K01657; EC 4.1.3.27]
* R615_14160: anthranilate synthase subunit II [K01658; EC 4.1.3.27]
* R615_09470: phospho-2-dehydro-3-deoxyheptonate aldolase [K01626; EC 2.5.1.54]
* R615_16415: hypothetical protein [K20276]
* R615_06615: hypothetical protein [K01897; EC 6.2.1.3]
* R615_09500: long-chain fatty acid--CoA ligase [K01897; EC 6.2.1.3]
* R615_07545: long-chain fatty acid--CoA ligase [K01897; EC 6.2.1.3]
* R615_14145: transcriptional regulator [K10914]
* R615_15825: Fur family transcriptional regulator [K09823]
* R615_15120: GTP cyclohydrolase [K01497; EC 3.5.4.25]
* ribD (R615_14775): diaminohydroxyphosphoribosylaminopyrimidine deaminase [K11752; EC 3.5.4.26, 1.1.1.193]
* R615_10775: hypothetical protein [K18139]
* R615_10480: peptide ABC transporter substrate-binding protein [K02035]
* R615_10475: peptide ABC transporter permease [K02033]
* R615_10470: peptide ABC transporter permease [K02034]
* R615_10465: microcin C ABC transporter ATP-binding protein YejF [K02031]
* R615_17505: insertase [K03217]
* R615_00230: peptidase S8 [K14645; EC 3.4.21.-]
* R615_04080: peptidase S8 [K14645; EC 3.4.21.-]
* R615_16245: preprotein translocase subunit SecE [K03073]
* R615_04030: preprotein translocase subunit SecG [K03075]
* secY (R615_16080): preprotein translocase subunit SecY [K03076]
* R615_10965: preprotein translocase subunit YidC [K03210]
* secA (R615_13360): preprotein translocase subunit SecA [K03070; EC 7.4.2.8]
* R615_00685: cell division protein FtsY [K03110]
* R615_02750: preprotein translocase subunit SecB [K03071]
* R615_12515: signal recognition particle protein Srp54 [K03106; EC 3.6.5.4]

This pathway is Quorum sensing - Thalassolituus oleivorans R6-15.
KEGG pathway tor02024
Class: Cellular Processes > Cellular community - prokaryotes

Quorum sensing (QS) is a regulatory system that allows bacteria to share information about cell density and adjust gene expression accordingly. All QS bacteria produce and release chemical signal molecules called autoinducers (AIs) that increase in concentration as a function of cell density. The most commonly studied AIs belong to one of the following three categories: acylated homoserine lactones, also referred to as AI-1, used by Gram-negative bacteria; peptide signals, used by Gram-positive bacteria; and AI-2, used by both Gram-negative and Gram-positive bacteria. QS can be divided into at least 4 steps: production of AIs by the bacterial cell; release of AIs, either actively or passively, into the surrounding environment; recognition of AIs by specific receptors; and leading to changes in gene regulation once they exceed a threshold concentration. The processes controlled by QS include virulence, competence, conjugation, antibiotic production, motility, sporulation, and biofilm formation.
